Fluorobenzoate degradation in Escherichia coli 95 0943
Subsystem of AGORA2 Escherichia coli 95 0943, a genome-scale metabolic model of Escherichia coli 95 0943, version 2.01. It holds 3 reactions and 1 gene.

- 3-Fluorocyclohexadiene-cis,cis-1,2-diol-1-carboxylate + NAD+ → 3-Fluorocatechol + CO2 + NADH in the cytosol. 3-fluorocyclohexadiene-cis,cis-1,2-diol-1-carboxylate:NAD+oxidoreductase (decarboxylating), encoded by WP_000347633.1.
- 4-Fluorocyclohexadiene-cis,cis-1,2-diol-1-carboxylate + NAD+ ⇌ 4-Fluorocatechol + CO2 + NADH in the cytosol. 4-fluorocyclohexadiene-cis,cis-1,2-diol-1-carboxylate:NAD+oxidoreductase (decarboxylating), encoded by WP_000347633.1.
- 5-Fluorocyclohexadiene-cis,cis-1,2-diol-1-carboxylate + NAD+ ⇌ 4-Fluorocatechol + CO2 + NADH in the cytosol. 5-Fluorocyclohexadiene-cis,cis-1,2-diol-1-carboxylate:NAD+oxidoreductase (decarboxylating), encoded by WP_000347633.1.